Path2Models BMID000000141720: D-Glutamine and D-glutamate metabolism
Organism: Pseudoalteromonas atlantica (strain T6c / ATCC BAA-1087)
7 reactions and 24 genes.
The model assigns no subsystems; reactions are grouped by the KEGG pathway of their KEGG reaction, so a group may be only a fragment of its pathway. Arrows are two-way because the pipeline did not curate directions.

reaction | equation | compartment | EC | gene rule | PMID
L-Glutamine amidohydrolase | H2O + L-glutamine zwitterion <-> NH4(+) + L-glutamate | intracellular | 1.4.1.13, 1.4.7.1, 3.5.1.2, 3.5.1.38, 4.3.3.6, 6.3.5.4, 6.3.5.5 | Patl_2048 or Patl_1025 or Patl_4201 or MetaCyc_GHGT_325_MONOMER or MetaCyc_GHGT_1216_MONOMER or MetaCyc_GHGT_1463_MONOMER or MetaCyc_GHGT_2250_MONOMER or MetaCyc_GHGT_2986_MONOMER or MetaCyc_GHGT_3015_MONOMER or MetaCyc_GHGT_2083_MONOMER or MetaCyc_GHGT_2249_MONOMER or MetaCyc_GHGT_3820_MONOMER or MetaCyc_GHGT_3821_MONOMER | -
L-glutamate:NAD+ oxidoreductase (deaminating) | H2O + NAD(+) + L-glutamate <-> H(+) + NADH(2-) + NH4(+) + 2-oxoglutarate | intracellular | 1.4.1.2, 1.4.1.3, 1.4.1.4 | Patl_2002 or Patl_0286 or Patl_3748 or Patl_3749 or Patl_4016 or MetaCyc_GHGT_2037_MONOMER | -
L-Glutamate:NADP+ oxidoreductase (deaminating) | H2O + NADP(+) + L-glutamate <-> H(+) + NH4(+) + 2-oxoglutarate + NADPH | intracellular | 1.4.1.13, 1.4.1.2, 1.4.1.3, 1.4.1.4 | Patl_0286 or Patl_2002 or Patl_3748 or Patl_3749 or Patl_4016 or MetaCyc_GHGT_292_MONOMER or MetaCyc_GHGT_3820_MONOMER or MetaCyc_GHGT_3821_MONOMER | -
D-Glutamine amidohydrolase | NH4(+) + D-glutamate <-> D-glutamine + H2O | intracellular | 3.5.1.2, 3.5.1.35, 3.5.1.38 | Patl_2048 | -
glutamate racemase | L-glutamate <-> D-glutamate | intracellular | 5.1.1.3 | - | -
UDP-N-acetylmuramoyl-L-alanine:D-glutamate ligase(ADP-forming) | H(+) + ADP + phosphate + UDP-N-acetylmuramoyl-L-alanyl-D-glutamate(4-) <-> UDP-N-acetylmuramoyl-L-alaninate(3-) + ATP + D-glutamate | intracellular | 6.3.2.9 | Patl_3521 or MetaCyc_GHGT_3592_MONOMER | -
UDP-N-acetylmuramate:L-alanine ligase (ADP-forming) | H(+) + UDP-N-acetylmuramoyl-L-alaninate(3-) + ADP + phosphate <-> ATP + L-alanine zwitterion + UDP-N-acetyl-alpha-D-muramate | intracellular | 6.3.2.8 | Patl_3518 or MetaCyc_GHGT_3589_MONOMER | -